Cysteine and methionine metabolism in Synechococcus sp. (strain ATCC 27144 / PCC 6301 / SAUG 1402/1)
Subsystem of Path2Models BMID000000140495, a genome-scale metabolic model of Synechococcus sp. (strain ATCC 27144 / PCC 6301 / SAUG 1402/1). It holds 36 reactions and 44 genes.
The model assigns no subsystems; reactions are grouped by the KEGG pathway of their KEGG reaction, so a group may be only a fragment of its pathway. Arrows are two-way because the pipeline did not curate directions.

1. ATP:L-aspartate 4-phosphotransferase, EC 2.7.2.4
   ATP + L-aspartate(1-) <=> 4-phosphonato-L-aspartic acid(2-) + ADP  (intracellular)
   Genes: syc0544_d or MetaCyc_GCDQ_553_MONOMER

2. L-Aspartate-4-semialdehyde:NADP+ oxidoreductase (phosphorylating), EC 1.2.1.11
   H(+) + 4-phosphonato-L-aspartic acid(2-) + NADPH <=> L-aspartate 4-semialdehyde + NADP(+) + phosphate  (intracellular)
   Genes: syc2246_d or MetaCyc_GCDQ_2302_MONOMER

3. L-Homoserine:NAD+ oxidoreductase, EC 1.1.1.3
   H(+) + NADH(2-) + L-aspartate 4-semialdehyde <=> L-homoserine zwitterion + NAD(+)  (intracellular)
   Genes: syc2003_c

4. L-homoserine:NADP+ oxidoreductase, EC 1.1.1.3
   H(+) + L-aspartate 4-semialdehyde + NADPH <=> L-homoserine zwitterion + NADP(+)  (intracellular)
   Genes: syc2003_c or MetaCyc_GCDQ_2057_MONOMER

5. Acetyl-CoA:L-homoserine O-acetyltransferase, EC 2.3.1.31
   CoA + O-acetyl-L-homoserine zwitterion <=> acetyl-CoA(4-) + L-homoserine zwitterion  (intracellular)
   Genes: syc2377_c or MetaCyc_GCDQ_2433_MONOMER

6. acetyl-CoA:L-serine O-acetyltransferase, EC 2.3.1.30
   CoA + O-acetyl-L-serine zwitterion <=> acetyl-CoA(4-) + L-serine  (intracellular)
   Genes: syc1686_c or MetaCyc_GCDQ_1731_MONOMER

7. L-serine hydro-lyase (adding homocysteine; L-cystathionine-forming), EC 4.2.1.22
   H2O + L-cystathionine dizwitterion <=> homocysteine zwitterion + L-serine  (intracellular)
   Genes: MetaCyc_GCDQ_1366_MONOMER or MetaCyc_GCDQ_2510_MONOMER

8. 5-Methyltetrahydrofolate:L-homocysteine S-methyltransferase, EC 2.1.1.13, 2.1.1.14
   L-methionine zwitterion + (6S)-5,6,7,8-tetrahydrofolate <=> homocysteine zwitterion + 5-methyltetrahydrofolate(2-)  (intracellular)
   Genes: syc0184_c or MetaCyc_GCDQ_190_MONOMER

9. S-Adenosyl-L-homocysteine hydrolase, EC 3.3.1.1
   S-adenosyl-L-homocysteine + H2O <=> homocysteine zwitterion + adenosine  (intracellular)
   Genes: syc0906_c or MetaCyc_GCDQ_923_MONOMER

10. O-acetyl-L-homoserine:hydrogen sulfide S-(3-amino-3-carboxypropyl)transferase, EC 2.5.1.49, 4.2.99.10, 4.2.99.8
   O-acetyl-L-homoserine zwitterion + hydrogen sulfide <=> homocysteine zwitterion + acetate  (intracellular)
   Genes: syc1143_c or MetaCyc_GCDQ_1170_MONOMER

11. O3-acetyl-L-serine:hydrogen-sulfide 2-amino-2-carboxyethyltransferase, EC 2.5.1.47, 2.5.1.49, 2.5.1.65, 4.2.99.8
   acetate + L-cysteine zwitterion <=> O-acetyl-L-serine zwitterion + hydrogen sulfide  (intracellular)
   Genes: syc1337_c or syc2453_d or MetaCyc_GCDQ_1366_MONOMER or MetaCyc_GCDQ_2510_MONOMER

12. O3-Acetyl-L-serine acetate-lyase (adding hydrogen sulfide), EC 2.5.1.47, 2.5.1.48
   H(+) + S-sulfo-L-cysteine + acetate <=> trioxidosulfanidosulfate(1-) + O-acetyl-L-serine zwitterion  (intracellular)
   Genes: MetaCyc_GCDQ_1366_MONOMER or MetaCyc_GCDQ_2510_MONOMER

13. 3-Mercaptopyruvate:cyanide sulfurtransferase, EC 2.8.1.2
   pyruvate + trioxidosulfanidosulfate(1-) <=> 3-mercaptopyruvate + HSO(3)(-)  (intracellular)
   Genes: syc1679_c or syc2401_c

14. L-cysteine:2-oxoglutarate aminotransferase, EC 2.6.1.1
   2-oxoglutarate + L-cysteine zwitterion <=> 3-mercaptopyruvate + glutamate(1-)  (intracellular)
   Genes: syc1565_c

15. L-Cysteine:2-oxoglutarate aminotransferase, EC 2.6.1.1, 2.6.1.3
   2-oxoglutarate + L-cysteine zwitterion <=> 3-mercaptopyruvate + L-glutamate  (intracellular)
   Genes: syc1565_c

16. L-cysteate:2-oxoglutarate aminotransferase, EC 2.6.1.1
   2-oxoglutarate + L-cysteate(1-) <=> 3-sulfonatopyruvate(2-) + L-glutamate  (intracellular)
   Genes: syc1565_c or MetaCyc_GCDQ_1605_MONOMER or MetaCyc_GCDQ_2355_MONOMER

17. 3-sulfino-L-alanine:2-oxoglutarate aminotransferase, EC 2.6.1.-, 2.6.1.1
   2-oxoglutarate + 3-sulfino-L-alanine <=> 3-sulfinyl-pyruvate + L-glutamate  (intracellular)
   Genes: syc1565_c

18. O-acetyl-L-homoserine acetate-lyase (L-homocysteine forming), EC 2.5.1.49
   H(+) + thioredoxin + trioxidosulfanidosulfate(1-) + O-acetyl-L-homoserine zwitterion <=> homocysteine zwitterion + thioredoxin disulfide + acetate + HSO(3)(-)  (intracellular)
   Genes: syc1143_c

19. S-Adenosyl-L-methionine:L-homocysteine S-methyltransferase, EC 2.1.1.-, 2.1.1.10
   H(+) + S-adenosyl-L-homocysteine + L-methionine zwitterion <=> homocysteine zwitterion + S-adenosyl-L-methionine  (intracellular)
   Genes: syc0184_c

20. S-adenosyl-L-methionine carboxy-lyase [(5-deoxy-5-adenosyl)(3-aminopropyl)methylsulfonium-forming], EC 4.1.1.50
   H(+) + S-adenosyl-L-methionine <=> CO(2) + S-adenosylmethioninaminium  (intracellular)
   Genes: syc1849_d or syc2050_d or MetaCyc_GCDQ_1900_MONOMER or MetaCyc_GCDQ_2104_MONOMER

21. S-adenosylmethioninamine:putrescine 3-aminopropyltransferase, EC 2.5.1.16
   H(+) + spermidine(3+) + 5'-S-methyl-5'-thioadenosine <=> putrescine + S-adenosylmethioninaminium  (intracellular)
   Genes: syc0896_c or MetaCyc_GCDQ_912_MONOMER

22. S-adenosylmethioninamine:spermidine 3-aminopropyltransferase, EC 2.5.1.16, 2.5.1.22
   H(+) + 5'-S-methyl-5'-thioadenosine + spermine(4+) <=> spermidine(3+) + S-adenosylmethioninaminium  (intracellular)
   Genes: syc0896_c

23. ATP:L-methionine S-adenosyltransferase, EC 2.5.1.6
   H2O + ATP + L-methionine zwitterion <=> diphosphate(3-) + S-adenosyl-L-methionine + phosphate  (intracellular)
   Genes: syc1641_d or MetaCyc_GCDQ_1684_MONOMER

24. S-Adenosyl-L-methionine:DNA (cytosine-5-)-methyltransferase, EC 2.1.1.37
   H(+) + a DNA 5-methylcytosine + S-adenosyl-L-homocysteine <=> DNA-Cytosines + S-adenosyl-L-methionine  (intracellular)
   Genes: syc1644_d

25. Trimethylaminoacetate:L-homosysteine S-methyltransferase, EC 2.1.1.5
   homocysteine zwitterion + betaine <=> N,N-dimethylglycine zwitterion + L-methionine zwitterion  (intracellular)
   Genes: syc0184_c

26. 5-Methyltetrahydropteroyltri-L-glutamate:L-homocysteine S-methyltransferase, EC 2.1.1.14
   homocysteine zwitterion + 5-methyltetrahydropteroyltri-L-glutamate(4-) <=> tetrahydropteroyltri-L-glutamate(4-) + L-methionine zwitterion  (intracellular)
   Genes: syc0184_c

27. L-cystathionine L-homocysteine-lyase (deaminating; pyruvate-forming), EC 4.4.1.8
   H2O + L-cystathionine dizwitterion <=> homocysteine zwitterion + NH4(+) + pyruvate  (intracellular)
   Genes: MetaCyc_GCDQ_302_MONOMER

28. L-cystathionine cysteine-lyase (deaminating; 2-oxobutanoate-forming), EC 4.4.1.1
   H2O + L-cystathionine dizwitterion <=> NH4(+) + 2-oxobutanoate + L-cysteine zwitterion  (intracellular)
   Genes: MetaCyc_GCDQ_2510_MONOMER

29. O-Succinyl-L-homoserine succinate-lyase (adding cysteine), EC 2.5.1.48, 4.2.99.9
   H(+) + succinate(2-) + L-cystathionine dizwitterion <=> L-cysteine zwitterion + O-succinyl-L-homoserinate(1-)  (intracellular)
   Genes: MetaCyc_GCDQ_1170_MONOMER

30. Succinyl-CoA:L-homoserine O-succinyltransferase, EC 2.3.1.46
   CoA + O-succinyl-L-homoserinate(1-) <=> L-homoserine zwitterion + succinyl-CoA(5-)  (intracellular)
   Genes: syc1142_c

31. 2-hydroxy-5-(methylthio)-3-oxopent-1-enyl phosphate phosphohydrolase, EC 3.1.3.77, 3.1.3.87
   H2O + 5-(methylsulfanyl)-2,3-dioxopentyl phosphate(2-) <=> H(+) + 1,2-dihydroxy-3-keto-5-methylthiopentene + phosphate  (intracellular)
   Genes: syc1010_d or syc2102_c

32. 1,2-dihydroxy-5-(methylthio)pent-1-en-3-one:oxygen oxidoreductase (formate-forming), EC 1.13.11.54
   H(+) + 4-methylthio-2-oxobutanoate + formate <=> dioxygen + 1,2-dihydroxy-3-keto-5-methylthiopentene  (intracellular)
   Genes: syc0916_c

33. 1,2-dihydroxy-5-(methylthio)pent-1-en-3-one:oxygen oxidoreductase (formate- and CO-forming), EC 1.13.11.53
   H(+) + dioxygen + 1,2-dihydroxy-3-keto-5-methylthiopentene <=> H(+) + 3-(methylthio)propionate + carbon monoxide(1+) + formate  (intracellular)
   Genes: syc0916_c

34. S-methyl-5-thio-D-ribulose-1-phosphate hydro-lyase, EC 4.2.1.109
   H2O + 5-(methylsulfanyl)-2,3-dioxopentyl phosphate(2-) <=> S-methyl-5-thio-D-ribulose 1-phosphate(2-)  (intracellular)
   Genes: syc2103_c

35. 5-Methylthio-5-deoxy-D-ribose-1-phosphate ketol-isomerase, EC 5.3.1.23
   S-methyl-5-thio-alpha-D-ribose 1-phosphate(2-) <=> S-methyl-5-thio-D-ribulose 1-phosphate(2-)  (intracellular)
   Genes: syc2104_d or MetaCyc_GCDQ_2159_MONOMER

36. S-methyl-5'-thioadenosine:phosphate S-methyl-5-thio-alpha-D-ribosyl-transferase, EC 2.4.2.28
   adenine + S-methyl-5-thio-alpha-D-ribose 1-phosphate(2-) <=> 5'-S-methyl-5'-thioadenosine + phosphate  (intracellular)
   Genes: syc0619_d or MetaCyc_GCDQ_629_MONOMER